# DNA replication - Klebsiella sp. LTGPAF-6F
KEGG pathway kll03030
Organism: Klebsiella sp. LTGPAF-6F (Prokaryotes > Bacteria > Enterobacteria > Klebsiella)
Derived from the reference map by orthology, which does not show that the pathway is active here.
Class: Genetic Information Processing > Replication and repair

Genes
BJF97_18000: DNA polymerase III subunit theta [K02345; EC 2.7.7.7]
BJF97_05970: DNA polymerase III subunit epsilon [K02342; EC 2.7.7.7]
BJF97_05795: DNA polymerase III subunit alpha [K02337; EC 2.7.7.7]
BJF97_07330: DNA polymerase III subunit gamma/tau [K02343; EC 2.7.7.7]
BJF97_11615: DNA polymerase III subunit delta' [K02341; EC 2.7.7.7]
BJF97_08575: DNA polymerase III subunit delta [K02340; EC 2.7.7.7]
BJF97_04545: DNA polymerase III subunit psi [K02344; EC 2.7.7.7]
BJF97_03725: DNA polymerase III subunit chi [K02339; EC 2.7.7.7]
BJF97_28735: DNA polymerase III subunit beta [K02338; EC 2.7.7.7]
BJF97_01690: replicative DNA helicase [K02314; EC 5.6.2.3]
BJF97_02030: replicative DNA helicase [K02314; EC 5.6.2.3]
BJF97_02615: replicative DNA helicase [K02314; EC 5.6.2.3]
BJF97_25340: DNA primase [K02316; EC 2.7.7.101]
BJF97_01735: ssDNA-binding protein [K03111]
BJF97_02080: single-stranded DNA-binding protein [K03111]
BJF97_02680: single-stranded DNA-binding protein [K03111]
BJF97_05965: ribonuclease HI [K03469; EC 3.1.26.4]
BJF97_05790: ribonuclease HII [K03470; EC 3.1.26.4]
BJF97_00095: DNA polymerase I [K02335; EC 2.7.7.7]
ligA (BJF97_21020): DNA ligase (NAD(+)) LigA [K01972; EC 6.5.1.2]
BJF97_28155: DNA ligase B [K01972; EC 6.5.1.2]
